Porphyrin and chlorophyll metabolism in Escherichia coli (strain B / REL606)
Subsystem of Path2Models BMID000000140505, a genome-scale metabolic model of Escherichia coli (strain B / REL606). It holds 36 reactions and 44 genes.
The model assigns no subsystems; reactions are grouped by the KEGG pathway of their KEGG reaction, so a group may be only a fragment of its pathway. Arrows are two-way because the pipeline did not curate directions.

reaction | equation | compartment | EC | gene rule | PMID
Bilirubin beta-diglucuronide glucuronosohydrolase | bis(beta-glucosyluronate)bilirubin + 2 H2O + 3 AH2 ⇌ 2 D-glucopyranuronate + 3 an oxidized electron acceptor + D-Urobilinogen | intracellular | 1.-.-.-, 3.2.1.31 | ECB_01586 | -
protoheme IX farnesyltransferase | H2O + heme b + Farnesyl diphosphate ⇌ diphosphate(3-) + ferroheme o | intracellular | 2.5.1.- | ECB_00379 or MetaCyc_GCQD_565_MONOMER | -
L-glutamate:tRNA(Glu) ligase (AMP-forming) | ATP + L-glutamate + tRNA(Glu) ⇌ diphosphate(3-) + AMP + L-glutamyl-tRNA(Glu) | intracellular | 6.1.1.17, 6.1.1.24 | ECB_02306 or MetaCyc_GCQD_2516_MONOMER | -
L-glutamate-semialdehyde: NADP+ oxidoreductase(L-glutamyl-tRNA(Glu)-forming) | H(+) + NADPH + L-glutamyl-tRNA(Glu) ⇌ (S)-4-amino-5-oxopentanoic acid zwitterion + NADP(+) + tRNA(Glu) | intracellular | 1.2.1.70 | ECB_01185 or MetaCyc_GCQD_1385_MONOMER | -
(S)-4-Amino-5-oxopentanoate 4,5-aminomutase | 5-aminolevulinate ⇌ (S)-4-amino-5-oxopentanoic acid zwitterion | intracellular | 5.4.3.8 | ECB_00153 or MetaCyc_GCQD_331_MONOMER | -
R05222 | H(+) + GTP + adenosylcobinamide phosphate(1-) ⇌ diphosphate(3-) + adenosylcobinamide-GDP | intracellular | 2.7.7.62 | ECB_01902 or MetaCyc_GCQD_2110_MONOMER | -
R05223 | H(+) + GMP(3-) + adenosylcobalamin ⇌ adenosylcobinamide-GDP + alpha-ribazole | intracellular | 2.7.8.26 | ECB_01901 or MetaCyc_GCQD_2109_MONOMER | -
R04594 | alpha-ribazole + phosphate ⇌ alpha-ribazole 5'-phosphate(2-) + H2O | intracellular | 3.1.3.73 | ECB_00607 or MetaCyc_GCQD_792_MONOMER | -
Nicotinate-nucleotide:dimethylbenzimidazole phospho-D-ribosyltransferase | H(+) + alpha-ribazole 5'-phosphate(2-) + nicotinate ⇌ 5,6-dimethylbenzimidazole + nicotinate beta-D-ribonucleotide | intracellular | 2.4.2.21 | ECB_01900 or MetaCyc_GCQD_2108_MONOMER | -
protoheme ferro-lyase (protoporphyrin-forming) | 2 H(+) + heme b ⇌ Fe(2+) + Protoporphyrin | intracellular | 4.99.1.1 | ECB_00426 or MetaCyc_GCQD_2545_MONOMER or MetaCyc_GCQD_1221_MONOMER or MetaCyc_GCQD_612_MONOMER | -
Fe(II):oxygen oxidoreductase | 4 H(+) + 4 Fe(2+) + dioxygen ⇌ 4 Fe(3+) + 2 H2O | intracellular | 1.16.3.1 | ECB_01873 or MetaCyc_GCQD_2073_MONOMER or MetaCyc_GCQD_300_MONOMER | -
S-Adenosyl-L-methionine:uroporphyrin-III C-methyltransferase | H(+) + 2 H(+) + siroheme ⇌ Fe(2+) + sirohydrochlorin | intracellular | 4.99.1.4 | ECB_03219 or MetaCyc_GCQD_3454_MONOMER | -
S-Adenosyl-L-methionine:uroporphyrin-III C-methyltransferase | H(+) + NADH(2-) + sirohydrochlorin ⇌ NAD(+) + dihydrosirohydrochlorin | intracellular | 1.3.1.76, 2.1.1.107 | ECB_03219 | -
S-adenosyl-L-methionine:uroporphyrin-III C-methyltransferase | H(+) + 2 S-adenosyl-L-homocysteine + dihydrosirohydrochlorin ⇌ 2 S-adenosyl-L-methionine + uroporphyrinogen III(8-) | intracellular | 2.1.1.107 | ECB_03219 or ECB_03678 | -
coproporphyrinogen-III:S-adenosyl-L-methionine oxidoreductase(decarboxylating) | 2 CO(2) + 2 5'-deoxyadenosine + protoporphyrinogen(2-) + 2 L-methionine zwitterion ⇌ 2 S-adenosyl-L-methionine + coproporphyrinogen III(4-) | intracellular | 1.3.99.22 | ECB_02785 or ECB_03752 or ECB_02336 or MetaCyc_GCQD_4001_MONOMER | -
S-Adenosyl-L-methionine:1-precorrin-6Y C5,15-methyltransferase (C-12-decarboxylating) | 2 H(+) + CO(2) + precorrin-8X(7-) + 2 S-adenosyl-L-homocysteine ⇌ 2 S-adenosyl-L-methionine + precorrin-6B | intracellular | 2.1.1.132 | - | -
S-adenosyl-L-methionine:precorrin-4 C11 methyltransferase | H(+) + precorrin-5(8-) + S-adenosyl-L-homocysteine ⇌ precorrin-4(8-) + S-adenosyl-L-methionine | intracellular | 2.1.1.133 | - | -
Coproporphyrinogen:oxygen oxidoreductase(decarboxylating) | 2 H(+) + dioxygen + coproporphyrinogen III(4-) ⇌ 2 CO(2) + 2 H2O + protoporphyrinogen(2-) | intracellular | 1.3.3.3 | ECB_02336 or ECB_02785 or ECB_03752 or MetaCyc_GCQD_2550_MONOMER | -
Uroporphyrinogen-III carboxy-lyase | 4 H(+) + uroporphyrinogen III(8-) ⇌ 4 CO(2) + coproporphyrinogen III(4-) | intracellular | 4.1.1.37 | ECB_03874 or MetaCyc_GCQD_4131_MONOMER | -
Uroporphyrinogen I carboxy-lyase | 4 H(+) + uroporphyrinogen I ⇌ 4 CO(2) + coproporphyrinogen I | intracellular | 4.1.1.37 | ECB_03874 | -
protoporphyrinogen IX:menaquinone oxidoreductase | Protoporphyrin + 3 Menaquinol ⇌ protoporphyrinogen(2-) + 3 Menaquinone | intracellular | 1.3.5.3 | ECB_03741 | -
protoporphyrinogen-IX:oxygen oxidoreductase | 3 hydrogen peroxide + Protoporphyrin ⇌ protoporphyrinogen(2-) + 3 dioxygen | intracellular | 1.3.3.4 | ECB_03741 or MetaCyc_GCQD_3985_MONOMER | -
Hydroxymethylbilane hydro-lyase(cyclizing) | H2O + uroporphyrinogen III(8-) ⇌ preuroporphyrinogen(8-) | intracellular | 4.2.1.75 | ECB_03679 | -
porphobilinogen:(4-[2-carboxyethyl]-3-[carboxymethyl]pyrrol-2-yl)methyltransferase (hydrolysing) | H2O + 4 porphobilinogen(1-) ⇌ 4 NH4(+) + preuroporphyrinogen(8-) | intracellular | 2.5.1.61, 4.2.1.24, 4.3.1.8 | ECB_03680 | -
NADH:cob(III)alamine oxidoreductase | H(+) + 2 H2O + NAD(+) + 2 cob(II)alamin ⇌ 2 H(+) + NADH(2-) + 2 hydroxocobalamin | intracellular | 1.16.1.3 | ECB_03735 | -
5-aminolevulinate hydro-lyase (adding 5-aminolevulinate and cyclizing; porphobilinogen-forming) | H(+) + 2 H2O + porphobilinogen(1-) ⇌ 2 5-aminolevulinate | intracellular | 4.2.1.24 | ECB_00319 or MetaCyc_GCQD_505_MONOMER | -
ATP:cob(I)yrinic acid-a,c-diamide Cobeta-adenosyltransferase | H(+) + ATP + Cob(I)yrinate a,c diamide ⇌ adenosylcob(III)yrinate a,c-diamide + triphosphate(4-) | intracellular | 2.5.1.17 | ECB_01246 | -
R05225 | 4 H(+) + 4 ADP + adenosylcobyrate + 4 L-glutamate + 4 phosphate ⇌ adenosylcob(III)yrinate a,c-diamide + 4 H2O + 4 ATP + 4 L-glutamine zwitterion | intracellular | 6.3.5.10 | - | -
R05224 | 2 H2O + 2 ATP + 2 L-glutamine zwitterion + hydrogenobyrinate ⇌ 2 H(+) + 2 ADP + 2 L-glutamate + 2 phosphate + hydrogenobyrinate a,c-diamide | intracellular | 6.3.5.9 | - | -
hydrogenobyrinic-acid-a,c-diamide:cobalt cobalt-ligase (ADP-forming) | H2O + ATP + Co(2+) + hydrogenobyrinate a,c-diamide ⇌ 3 H(+) + ADP + phosphate + cob(II)yrinic acid a,c diamide(4-) | intracellular | 6.6.1.2 | - | -
ATP:cobinamide Cobeta-adenosyltransferase | H(+) + cob(I)inamide + ATP ⇌ triphosphate(4-) + adenosylcobinamide | intracellular | 2.5.1.17 | ECB_01246 or MetaCyc_GCQD_1446_MONOMER | -
R05221 | H(+) + ADP + adenosylcobinamide phosphate(1-) ⇌ ATP + adenosylcobinamide | intracellular | 2.7.1.156 | ECB_01902 or MetaCyc_GCQD_2110_MONOMER | -
R06558 | H(+) + GTP + adenosylcobinamide ⇌ H(+) + GDP(2-) + adenosylcobinamide phosphate(1-) | intracellular | 2.7.1.156 | ECB_01902 | -
adenosylcobyric acid:(R)-1-aminopropan-2-yl phosphate ligase | H(+) + ADP + adenosylcobinamide phosphate(1-) + phosphate ⇌ (R)-1-ammoniopropan-2-yl phosphate(1-) + ATP + adenosylcobyrate | intracellular | 6.3.1.10 | - | -
ATP:cob(I)alamin Co-beta-adenosyltransferase | H(+) + ATP + cob(I)alamin ⇌ triphosphate(4-) + adenosylcobalamin | intracellular | 2.5.1.17 | ECB_02350 or MetaCyc_GCQD_1446_MONOMER | -
Precorrin 8X 11,12-methylmutase | H(+) + precorrin-8X(7-) ⇌ hydrogenobyrinate | intracellular | 5.4.1.2 | - | -